Inositol phosphate metabolism in an organism or community that the file does not name
Subsystem of SRR9222405.asm1 (Gibbons-Lab/2021_microbiome_course_data), a genome-scale metabolic model of an organism or community that the file does not name. It holds 3 reactions and 4 genes.
The model file names no subsystems; reactions are grouped by the subsystem or pathway that their identifiers have in BiGG, VMH, KEGG or MetaCyc, so a group may be only a fragment of its pathway.

1. Myo Inositol 1 phosphate synthase, EC 5.5.1.4
   D-Glucose 6-phosphate → 1D-myo-Inositol 1-phosphate  (cytosol)
   Genes: k141_415_9
   MetaNetX MNXR101571

2. 1D-myo-inositol-3-phosphate lyase (isomerizing), EC 5.5.1.4
   D-Glucose 6-phosphate ⇌ 1D-myo-Inositol 3-phosphate  (cytosol)
   Genes: k141_415_9
   Rhea 10716, 10717; KEGG R07324; MetaNetX MNXR101575

3. 1D-myo-Inositol 3-phosphate phosphohydrolase, EC 3.1.3.25
   H2O + 1D-myo-Inositol 3-phosphate → Myo-Inositol + Phosphate  (cytosol)
   Genes: k141_452_60 or k141_589_33 or k141_86_70
   Rhea 30739, 30740; KEGG R01187; MetaNetX MNXR101574

Genes: k141_415_9, k141_452_60, k141_589_33, k141_86_70